AGORA2 Streptococcus agalactiae GB00904, a genome-scale metabolic model of Streptococcus agalactiae GB00904: subsystems with one or two reactions

- 2-Hydroxymuconate ⇌ 4-Oxalocrotonate in the cytosol. 4-oxalocrotonate tautomerase (EC 5.3.2.6), encoded by SAG0354_RS121060.
- 2-Carboxy-2,5-dihydro-5-oxofuran-2-acetate + proton → 5-Oxo-4,5-dihydrofuran-2-acetate + Carbon dioxide in the cytosol. 4-carboxymuconolactone decarboxylase (EC 4.1.1.44), encoded by SAG0354_RS115060 or QOR44_RS02390 [WP_000660666.1].
Subsystem: Benzoate degradation

- ATP + Dimethylallyl diphosphate + proton ⇌ Isopentenyladenosine-5-triphosphate + Diphosphate in the cytosol. 2-Isopentenyl-diphosphate:ATP delta2-isopentenyltransferase, encoded by SAG0354_RS116870 or WP_000690162.1.
- ADP + Dimethylallyl diphosphate + proton ⇌ Isopnetenyladenosine-5-diphosphate + Diphosphate in the cytosol. 2-Isopentenyl-diphosphate:ADP delta2-isopentenyltransferase, encoded by SAG0354_RS116870 or WP_000690162.1.
Subsystem: Zeatin biosynthesis

- (Hydroxymethylphenyl)succinyl-CoA + Nicotinamide adenine dinucleotide ⇌ Benzoylsuccinyl-CoA + proton + Nicotinamide adenine dinucleotide - reduced in the cytosol. (3S)-3-Hydroxyacyl-CoA:NAD+ oxidoreductase, encoded by SAG0354_RS117785.
- 4-Methylmuconolactone ⇌ 3-Methylmuconolactone in the cytosol. 4-Carboxymethyl-4-methylbut-2-en-1,4-olide methylmutase, encoded by WP_001182532.1.
Subsystem: Toluene degradation

- 3-hydroxypropanoyl-CoA(4-) ⇌ Water + acryloyl-CoA(4-) in the cytosol. 3-Hydroxypropionyl-CoA hydro-lyase, encoded by WP_000667365.1.
Subsystem: Carbon fixation pathways in prokaryotes

- Apigenin 7-O-beta-D-glucoside + UDP-apiose ⇌ Apigenin 7-O-[beta-D-apiosyl-(1->2)-beta-D-glucoside] + proton + UDP in the cytosol. UDP-apiose:apigenin 7-O-beta-D-glucoside 2-O-beta-D-apiofuranosyltransferase, encoded by SAG0354_RS114950.
- Digalacturonate + Water ⇌ 2 D-Galacturonate in the cytosol. Digalacturonate hydrolase, encoded by SAG0354_RS118620.
Subsystem: Plant polysaccharide degradation

- CMP-N-acetyl-beta-neuraminate(2-) + alpha-N-acetylneuraminosyl-(2->3)-beta-D-galactosyl-(1->4)-beta-D-glucosylceramide(1-) ⇌ CMP + GD3 + proton in the cytosol. CMP-N-acetylneuraminate:alpha-N-acetylneuraminyl-2,3-beta-D-galactoside alpha-2,8-N-acetylneuraminyltransferase, encoded by SAG0354_RS119350.
- alpha-N-Acetylneuraminyl-2,3-beta-D-galactosyl-R + CMP-N-acetyl-beta-neuraminate(2-) ⇌ alpha-N-Acetylneuraminyl-2,8-alpha-N-acetylneuraminyl-2,3-beta-D- galactosyl-R + CMP + proton in the cytosol. CMP-N-acetylneuraminate:alpha-N-acetylneuraminyl-2,3-beta-D-galactoside alpha-2,8-N-acetylneuraminyltransferase, encoded by SAG0354_RS119350.
Subsystem: N-glycan degradation

- L-ascorbate-6-phosphate + Water → 3-keto-L-gulonate-6-phosphate + proton in the cytosol. L-ascorbate 6-phosphate lactonase (EC 3.1.1.-), encoded by SAG0354_RS118265.
- D-Galactarate → 5-Dehydro-4-deoxy-D-glucarate + Water in the cytosol. galactarate dehydratase (EC 4.2.1.42), encoded by WP_000277598.1 or SAG0354_RS121810 or SAG0354_RS113520.
Subsystem: Ascorbate and aldarate metabolism

- Holocarboxylase (biotin covalent bound to Lys residue of apoC) + ATP + Bicarbonate → ADP + Carboxybiotin-carboxyl-carrier protein + proton + hydrogenphosphate in the cytosol. biotin-carboxyl-carrier-protein:carbon-dioxide ligase (ADP-forming), encoded by (unknown gene and SAG0354_RS116255 and SAG0354_RS116245 and SAG0354_RS111960) or WP_001084004.1.
- S-Adenosyl-L-methionine + Dethiobiotin + Sulfur → Biotin + 5-Deoxyadenosine + proton + L-methionine in the cytosol. Biotin synthase (EC 2.8.1.6), encoded by 1154945.3.521.peg.
Subsystem: Biotin metabolism

- Biuret + Water ⇌ Allophanate + Ammonium in the cytosol. biuret amidohydrolase, encoded by WP_000594935.1 or SAG0354_RS113100 or SAG0354_RS118480 or def [WP_001272875.1].
- Biuret + Water + proton ⇌ Carbon dioxide + Ammonium + Urea in the cytosol. Biuret amidohydrolase, encoded by WP_000594935.1 or SAG0354_RS113100 or def [WP_001272875.1] or SAG0354_RS118480.
Subsystem: Atrazine degradation

- (3S)-Citryl-CoA ⇌ Acetyl-CoA + proton + Oxaloacetate in the cytosol. (3S)-citryl-CoA oxaloacetate-lyase (acetyl-CoA-forming), encoded by WP_000134312.1 or SAG0354_RS116455.
- 2-Oxobutanoate + Carbon dioxide ⇌ proton + Methyloxaloacetate in the cytosol. methyloxaloacetate carboxy-lyase (2-oxobutanoate-forming), encoded by WP_000348821.1 or SAG0354_RS113055.
Subsystem: C5-branched dibasic acid metabolism

- 25(S)-trihydroxycoprostanoyl-CoA + Nicotinamide adenine dinucleotide ⇌ 3a,7a-Dihydroxy-5b-24-oxocholestanoyl-CoA + proton + Nicotinamide adenine dinucleotide - reduced in the cytosol. 3alpha,7alpha,24-trihydroxy-5beta-cholestanoyl-CoA oxidoreductase (NAD), encoded by SAG0354_RS117785.
Subsystem: Steroid metabolism

- L-Glutamyl-tRNA(Glu) + proton + Nicotinamide adenine dinucleotide phosphate - reduced → L-Glutamate 1-semialdehyde + Nicotinamide adenine dinucleotide phosphate + tRNA (Glu) in the cytosol. glutamyl-tRNA reductase (EC 1.2.1.70), no gene assigned.
- ATP + L-glutamate + tRNA (Glu) → AMP + L-Glutamyl-tRNA(Glu) + Diphosphate in the cytosol. Glutamyl-tRNA synthetase (EC 6.1.1.17), encoded by SAG0354_RS114630.
Subsystem: tRNA Charging

- Water + sphingomyelin betaine → choline phosphate(1-) + N-acylsphingosine + proton in the cytosol. Sphingomyelin Phosphodiesterase (EC 3.1.4.12), encoded by SAG0354_RS118700 or WP_000033934.1.
Subsystem: Sphingolipid metabolism

- Water + Isochorismate → 2,3-Dihydro-2,3-dihydroxybenzoate + Pyruvate in the cytosol. isochorismatase (EC 3.3.2.1), encoded by WP_000128173.1 or SAG0354_RS117850 or WP_000158740.1.
Subsystem: Biosynthesis of siderophore group nonribosomal peptides

- CTP + 3-Deoxy-D-manno-2-octulosonate → CMP-3-deoxy-D-manno-octulosonate + Diphosphate in the cytosol. 3-deoxy-manno-octulosonate cytidylyltransferase (EC 2.7.7.38), encoded by QOR44_RS09075 [WP_000664686.1] or SAG0354_RS118575.
- dTDP-4-dehydro-6-deoxy-L-mannose(2-) + proton + Nicotinamide adenine dinucleotide phosphate - reduced ⇌ dTDP-L-rhamnose + Nicotinamide adenine dinucleotide phosphate in the cytosol. dTDP-4-dehydrorhamnose reductase, reversible (EC 1.1.1.133), encoded by SAG0354_RS113560 or SAG0354_RS113560.
Subsystem: Lipopolysaccharide biosynthesis

- Protein serine ⇌ [Protein]-D-serine in the cytosol. [Protein]-L-serine epimerase, encoded by SAG0354_RS118125 or WP_000378349.1.
- ATP + Protein histidine → ADP + proton + Protein N-pros-phosphohistidine in the cytosol. ATP:protein-L-histidine N(pi)-phosphotransferase, encoded by SAG0354_RS119830 or WP_000047534.1.
Subsystem: Histone phosphorylation

- cis-2-Methyl-5-isopropylhexa-2,5-dienal + Water + Nicotinamide adenine dinucleotide ⇌ cis-2-Methyl-5-isopropylhexa-2,5-dienoic acid + 2 proton + Nicotinamide adenine dinucleotide - reduced in the cytosol. cis-2-Methyl-5-isopropylhexa-2,5-dienal dehydrogenase, encoded by SAG0354_RS116895 or WP_000542446.1.
- Water + Nicotinamide adenine dinucleotide + trans-2-Methyl-5-isopropylhexa-2,5-dienal ⇌ 2 proton + Nicotinamide adenine dinucleotide - reduced + trans-2-Methyl-5-isopropylhexa-2,5-dienoic acid in the cytosol. trans-2-Methyl-5-isopropylhexa-2,5-dienal dehydrogenase, encoded by SAG0354_RS116895 or WP_000542446.1.
Subsystem: Limonene and pinene degradation

- Water + N-Methyl-2-oxoglutaramate ⇌ 2-Oxoglutarate + methylammonium in the cytosol. N-Methyl-2-oxoglutaramate methylamidohydrolase, encoded by WP_000231326.1 or WP_000511832.1 or WP_000824615.1 or WP_001875682.1 or WP_000392200.1.
Subsystem: Primary amine metabolism

- ITP(3-) + Oxaloacetate → Carbon dioxide + IDP(3-) + Phosphoenolpyruvate in the cytosol. ITP oxaloacetate carboxy lyase adding ITP phosphoenolpyruvate forming, irreversible, encoded by SAG0354_RS121945 or WP_000595814.1.
Subsystem: Citric acid cycle

- proton + Oxaloacetate → Carbon dioxide + Pyruvate in the cytosol. Oxaloacetate Decarboxylase (EC 1.1.1.38, 1.1.1.40, 4.1.1.-, 4.1.1.3), encoded by SAG0354_RS113055 or WP_000348821.1.
- ATP + D-glycerate → 3-Phospho-D-glycerate + ADP + proton in the cytosol. ATP:(R)-Glycerate 3-Phosphotransferase Ec:2.7.1.31, encoded by SAG0354_RS112140 or SAG0354_RS0111345 or SAG0354_RS118905 or WP_000869908.1.
Subsystem: Unassigned

- (Z)-Phenylacetaldehyde oxime ⇌ Benzyl cyanide + Water in the cytosol. (Z)-phenylacetaldehyde-oxime hydro-lyase, encoded by SAG0354_RS117730 or WP_000369172.1 or WP_000625941.1.
Subsystem: Cyanoamino acid metabolism

- Water + Diphosphate → proton + 2 hydrogenphosphate in the cytosol. Inorganic Diphosphatase (EC 3.6.1.1), encoded by QOR44_RS06870 [WP_000036019.1] or SAG0354_RS113425.
Subsystem: Oxidative phosphorylation

- ATP + Lipoate ⇌ lipoyl-AMP(1-) + Diphosphate in the cytosol. RE1944 (EC 2.3.1.65), encoded by SAG0354_RS121985 or SAG0354_RS111710.
Subsystem: Lipoate metabolism

- Water + Se-Adenosylselenohomocysteine → Adenosine + Selenohomocysteine in the cytosol. Se-Adenosylselenohomocysteine Hydrolase (EC 3.3.1.1), encoded by WP_000158740.1 or WP_000128173.1 or SAG0354_RS117850.
- ATP + proton + selenate → Adenylylselenate + Diphosphate in the cytosol. Selenate Adenylyltransferase (EC 2.7.7.4), encoded by WP_000802349.1.
Subsystem: Selenoamino acid metabolism

- 2 proton + 2 superoxide → Hydrogen peroxide + O2 in the cytosol. Superoxide Dismutase (EC 1.15.1.1), encoded by SAG0354_RS112165.
- Hydrogen peroxide + Reduced thioredoxin → 2 Water + Oxidized thioredoxin in the cytosol. hydrogen peroxide reductase (thioredoxin) (EC 1.11.1.7), encoded by SAG0354_RS117600.
Subsystem: ROS detoxification

- Water + Hypotaurine + Nicotinamide adenine dinucleotide ⇌ proton + Nicotinamide adenine dinucleotide - reduced + Taurine in the cytosol. Hypotaurine:NAD+ Oxidoreductase, encoded by WP_000043884.1.
- L-arginine + Taurine ⇌ Ornithine + Taurocyamine in the cytosol. L-arginine:taurine amidinotransferase, encoded by SAG0354_RS120650 or fsa [WP_000873297.1] or SAG0354_RS118310.
Subsystem: Taurine and hypotaurine metabolism

- ATP + Dephospho-CoA + proton ⇌ Adenine + 2-(5-triphosphoribosyl)-3-dephospho-CoA in the cytosol. triphosphoribosyl-dephospho-CoA synthase, encoded by WP_000103845.1 or QOR44_RS02145 [WP_000156042.1] or SAG0354_RS113260 or SAG0354_RS118195 or upp [WP_000514490.1].
- Water + Peptide-L-methionine + Oxidized thioredoxin ⇌ Peptide-L-methionine (R)-S-oxide + Reduced thioredoxin in the cytosol. Peptide-methionine thioredoxin-disulfide S-oxidoreductase, encoded by SAG0354_RS111605.
Subsystem: Others

- N-[(R)-pantothenoyl]-L-cysteinate + ATP ⇌ N-((R)-4-Phosphopantothenoyl)-L-cysteine + ADP + proton in the cytosol. ATP:Pantothenate 4-Phosphotransferase (EC 2.7.1.33), encoded by SAG0354_RS121845.
Subsystem: CoA catabolism

- Nicotinamide adenine dinucleotide + 5beta-cholestane-3alpha,7alpha,26-triol ⇌ proton + Nicotinamide adenine dinucleotide - reduced + 3alpha,7alpha-dihydroxy-5beta-cholestan-26-al in the cytosol. Alcohol Dehydrogenase Bile Acid Biosynthesis, encoded by QOR44_RS07990 [WP_001200719.1] or SAG0354_RS115045 or SAG0354_RS115330 or SAG0354_RS115325.
Subsystem: Bile acid synthesis